One subsystem of Lactobacillus paracasei subsp. paracasei Lpp74 (Tjmoutinho/Lactobacillus), a genome-scale metabolic model of Lacticaseibacillus paracasei subsp. paracasei Lpp74: 23 reactions and 37 genes.
The model file names no subsystems; reactions are grouped by the subsystem or pathway that their identifiers have in BiGG, VMH, KEGG or MetaCyc, so a group may be only a fragment of its pathway.

1. ATP:oxaloacetate carboxy-lyase (transphosphorylating;phosphoenolpyruvate-forming), EC 4.1.1.49
   ATP + Oxaloacetate → ADP + CO2 + Phosphoenolpyruvate  (cytosol)
   Genes: 1256199_._3_._peg_._2031

2. ITP:oxaloacetate carboxy-lyase (adding ITP; phosphoenolpyruvate-forming), EC 4.1.1.32
   Oxaloacetate + ITP ⇌ CO2 + Phosphoenolpyruvate + IDP  (cytosol)
   Genes: 1256199_._3_._peg_._2318

3. ATP:pyruvate 2-O-phosphotransferase, EC 2.7.1.40
   ATP + Pyruvate ⇌ ADP + Phosphoenolpyruvate + H+  (cytosol)
   Genes: 1256199_._3_._peg_._2959

4. 2-phospho-D-glycerate hydro-lyase (phosphoenolpyruvate-forming), EC 4.2.1.11
   2-Phospho-D-glycerate ⇌ H2O + Phosphoenolpyruvate  (cytosol)
   Genes: 1256199_._3_._peg_._1377 or 1256199_._3_._peg_._959 or 1256199_._3_._peg_._960

5. Salicin 6-phosphate glucohydrolase, EC 3.2.1.86
   H2O + Salicin-6P → beta-D-Glucose 6-phosphate + Saligenin  (cytosol)
   Genes: (1256199_._3_._peg_._1847 or 1256199_._3_._peg_._1951 or 1256199_._3_._peg_._2571 or 1256199_._3_._peg_._518) or (1256199_._3_._peg_._1847 or 1256199_._3_._peg_._1951 or 1256199_._3_._peg_._2571 or 1256199_._3_._peg_._518)

6. beta-D-Glucose 6-phosphate ketol-isomerase, EC 5.3.1.9
   beta-D-Glucose 6-phosphate ⇌ D-fructose-6-phosphate  (cytosol)
   Genes: 1256199_._3_._peg_._793 or 1256199_._3_._peg_._854

7. ATP:beta-D-glucose 6-phosphotransferase, EC 2.7.1.1, 2.7.1.2
   ATP + beta-D-Glucose ⇌ ADP + H+ + beta-D-Glucose 6-phosphate  (cytosol)
   Genes: 1256199_._3_._peg_._2400

8. alpha-D-Glucose 6-phosphate ketol-isomerase, EC 5.1.3.15, 5.3.1.9
   D-glucose-6-phosphate ⇌ beta-D-Glucose 6-phosphate  (cytosol)
   Genes: 1256199_._3_._peg_._793 or 1256199_._3_._peg_._854

9. D-Glyceraldehyde-3-phosphate:NAD+ oxidoreductase(phosphorylating), EC 1.2.1.12, 1.2.1.59
   NAD + Phosphate + Glyceraldehyde3-phosphate ⇌ NADH + H+ + 1,3-Bisphospho-D-glycerate  (cytosol)
   Genes: 1256199_._3_._peg_._1612 or 1256199_._3_._peg_._2881

10. ATP:3-phospho-D-glycerate 1-phosphotransferase, EC 2.7.2.3
   ATP + 3-Phosphoglycerate ⇌ ADP + 1,3-Bisphospho-D-glycerate  (cytosol)
   Genes: 1256199_._3_._peg_._2880

11. 3-phospho-D-glycerate 1,2-phosphomutase, EC 5.4.2.1, 5.4.2.4
   H+ + 1,3-Bisphospho-D-glycerate ⇌ DPG  (cytosol)
   Genes: 1256199_._3_._peg_._658

12. GTP:oxaloacetate carboxy-lyase (adding GTP;phosphoenolpyruvate-forming), EC 4.1.1.32
   Oxaloacetate + GTP → CO2 + GDP + Phosphoenolpyruvate  (cytosol)
   Genes: 1256199_._3_._peg_._2318

13. (S)-Lactate:NAD+ oxidoreductase, EC 1.1.1.27
   NAD + L-Lactate ⇌ NADH + Pyruvate + H+  (cytosol)
   Genes: (1256199_._3_._peg_._126 or 1256199_._3_._peg_._1946 or 1256199_._3_._peg_._2287 or 1256199_._3_._peg_._740) or (1256199_._3_._peg_._126 or 1256199_._3_._peg_._1946 or 1256199_._3_._peg_._2287 or 1256199_._3_._peg_._740)

14. pyruvate:thiamin diphosphate acetaldehydetransferase (decarboxylating), EC 1.2.4.1, 2.2.1.6, 4.1.1.1
   Pyruvate + TPP + H+ → CO2 + 2-Hydroxyethyl-ThPP  (cytosol)
   Genes: 1256199_._3_._peg_._2928 or (1256199_._3_._peg_._2290 and 1256199_._3_._peg_._2291)

15. 2-(alpha-Hydroxyethyl)thiamine diphosphate:lipoamide, EC 1.2.4.1
   Lipoamide + 2-Hydroxyethyl-ThPP ⇌ TPP + S-Acetyldihydrolipoamide  (cytosol)
   Genes: 1256199_._3_._peg_._2290 and 1256199_._3_._peg_._2291

16. acetyl-CoA:enzyme N6-(dihydrolipoyl)lysine S-acetyltransferase, EC 2.3.1.12
   Acetyl-CoA + Dihydrolipoamide ⇌ CoA + S-Acetyldihydrolipoamide  (cytosol)
   Genes: 1256199_._3_._peg_._2289

17. D-glyceraldehyde-3-phosphate aldose-ketose-isomerase, EC 5.3.1.1
   Glyceraldehyde3-phosphate ⇌ Glycerone-phosphate  (cytosol)
   Genes: 1256199_._3_._peg_._2712 or 1256199_._3_._peg_._2879

18. D-Glucose-1-phosphate:D-glucose-1-phosphate 6-phosphotransferase, EC 2.7.1.41
   2 H+ + 2 Glucose-1-phosphate ⇌ D-Glucose + alpha-D-glucose-1,6-biphosphate  (cytosol)
   Genes: 1256199_._3_._peg_._549 or 1256199_._3_._peg_._550 or 1256199_._3_._peg_._552

19. D-glucose 1-epimerase, EC 5.1.3.3
   D-Glucose ⇌ beta-D-Glucose  (cytosol)
   Genes: 1256199_._3_._peg_._1834 or 1256199_._3_._peg_._81

20. Arbutin 6-phosphate glucohydrolase, EC 3.2.1.86
   H2O + Arbutin-6P → Quinol + beta-D-Glucose 6-phosphate  (cytosol)
   Genes: (1256199_._3_._peg_._1847 or 1256199_._3_._peg_._1951 or 1256199_._3_._peg_._2571 or 1256199_._3_._peg_._518) or (1256199_._3_._peg_._1847 or 1256199_._3_._peg_._1951 or 1256199_._3_._peg_._2571 or 1256199_._3_._peg_._518)

21. 2-Phospho-D-glycerate 2,3-phosphomutase, EC 5.4.2.1, 5.4.2.11, 5.4.2.12
   2-Phospho-D-glycerate ⇌ 3-Phosphoglycerate  (cytosol)
   Genes: 1256199_._3_._peg_._1045 or 1256199_._3_._peg_._2266

22. Ethanol:NAD+ oxidoreductase, EC 1.1.1.1, 1.1.1.71
   NAD + Ethanol ⇌ NADH + H+ + Acetaldehyde  (cytosol)
   Genes: (1256199_._3_._peg_._1093 or 1256199_._3_._peg_._1433) or (1256199_._3_._peg_._1093 or 1256199_._3_._peg_._1433)

23. alpha-D-Glucose 1-phosphate 1,6-phosphomutase, EC 5.4.2.2, 5.4.2.5
   Glucose-1-phosphate ⇌ D-glucose-6-phosphate  (cytosol)
   Genes: 1256199_._3_._peg_._1364

Subsystem: Glycolysis / Gluconeogenesis